Arginine and proline metabolism in Bifidobacterium subtile
Subsystem of 77635.0 (lanl/friendlyNets), a genome-scale metabolic model of Bifidobacterium subtile. It holds 22 reactions and 22 genes.
The model file names no subsystems; reactions are grouped by the subsystem or pathway that their identifiers have in BiGG, VMH, KEGG or MetaCyc, so a group may be only a fragment of its pathway.

reaction | equation | compartment | EC | gene rule | PMID
rxn02090_c0: Creatinine iminohydrolase | Creatinine + H2O + H+ ⇌ NH3 + N-Methylhydantoin | cytosol | 3.5.4.1, 3.5.4.21 | QOL35946.1 or QOL37732.1 or QOL37429.1 or QOL37072.1 | -
rxn01637_c0: N2-Acetyl-L-ornithine:2-oxoglutarate aminotransferase | 2-Oxoglutarate + N-Acetylornithine ⇌ 2-Acetamido-5-oxopentanoate + L-Glutamate | cytosol | 2.6.1.11 | QOL37391.1 | -
rxn00179_c0: ATP:L-glutamate 5-phosphotransferase | L-Glutamate + ATP → L-Glutamyl 5-phosphate + ADP | cytosol | 2.7.2.11 | QOL36064.1 | -
rxn02373_c0: L-glutamate-5-semialdehyde:NADP+ 5-oxidoreductase (phosphorylating) | NADPH + H+ + L-Glutamyl 5-phosphate → L-Glutamate5-semialdehyde + NADP + Phosphate | cytosol | 1.2.1.41 | QOL37572.1 | -
rxn02374_c0: L-glutamate 5-semialdehyde dehydratase (spontaneous) | L-Glutamate5-semialdehyde → H2O + H+ + 1-Pyrroline-5-carboxylate | cytosol | - | - | -
rxn00931_c0: L-Proline:NADP+ 5-oxidoreductase | NADP + L-Proline ⇌ 1-Pyrroline-5-carboxylate + NADPH + 2 H+ | cytosol | 1.5.1.2 | QOL35666.1 or QOL35737.1 | -
rxn00929_c0: L-Proline:NAD+ 5-oxidoreductase | NAD + L-Proline ⇌ NADH + 2 H+ + 1-Pyrroline-5-carboxylate | cytosol | 1.5.1.2 | QOL35666.1 or QOL35737.1 | -
rxn00192_c0: Acetyl-CoA:L-glutamate N-acetyltransferase | Acetyl-CoA + L-Glutamate → N-Acetyl-L-glutamate + CoA + H+ | cytosol | 2.3.1.1 | QOL37392.1 | -
rxn01636_c0: N2-Acetyl-L-ornithine:L-glutamate N-acetyltransferase | N-Acetylornithine + L-Glutamate ⇌ Ornithine + N-Acetyl-L-glutamate | cytosol | 2.3.1.35 | QOL37392.1 | -
rxn00471_c0: L-ornithine ammonia-lyase (cyclizing; L-proline-forming) | Ornithine → NH3 + L-Proline | cytosol | 4.3.1.12 | QOL36437.1 or QOL36449.1 | -
rxn00933_c0: proline racemase | L-Proline ⇌ D-Proline | cytosol | 5.1.1.4 | QOL36541.1 | -
rxn02029_c0: 5-Aminopentanoate:lipoate oxidoreductase (cyclizing) | 5-Aminopentanoate + Lipoate ⇌ D-Proline + Dihydrolipoate | cytosol | 1.21.4.1, 1.4.1.12 | QOL36536.1 or QOL36536.1 or QOL36538.1 | -
rxn00469_c0: N2-Acetyl-L-ornithine amidohydrolase | H2O + N-Acetylornithine ⇌ Acetate + Ornithine | cytosol | 3.5.1.14, 3.5.1.16 | QOL37400.1 | -
rxn15972_c0: N-acetyl-L-citrulline amidohydrolase | N-Acetyl-L-citrulline + H2O ⇌ Acetate + Citrulline | cytosol | 3.5.1.16 | QOL37400.1 | -
rxn01019_c0: Carbamoyl-phosphate:L-ornithine carbamoyltransferase | Ornithine + Carbamoylphosphate → Phosphate + H+ + Citrulline | cytosol | 2.1.3.3 | QOL37390.1 | -
rxn00470_c0: L-ornithine carboxy-lyase (putrescine-forming) | Ornithine + H+ → CO2 + Putrescine | cytosol | 4.1.1.17 | - | -
rxn15947_c0: carboxyspermidine:NADP+ oxidoreductase | NADPH + H+ + Putrescine + L-Aspartate4-semialdehyde → H2O + NADP + (2S)-2-amino-5-[(3-aminopropyl)amino]pentanoate | cytosol | 1.5.1.-, 1.5.1.43 | - | -
rxn15949_c0: carboxyspermidine carboxy-lyase (spermidine-forming) | (2S)-2-amino-5-[(3-aminopropyl)amino]pentanoate + H+ → CO2 + Spermidine | cytosol | 4.1.1.-, 4.1.1.96 | - | -
rxn01917_c0: ATP:N-acetyl-L-glutamate 5-phosphotransferase | ATP + N-Acetyl-L-glutamate ⇌ n-acetylglutamyl-phosphate + ADP | cytosol | 2.7.2.8 | QOL37577.1 | -
rxn02465_c0: N-acetyl-L-glutamate-5-semialdehyde:NADP+ 5-oxidoreductase (phosphrylating) | NADPH + H+ + n-acetylglutamyl-phosphate → NADP + Phosphate + 2-Acetamido-5-oxopentanoate | cytosol | 1.2.1.38 | QOL37393.1 | -
rxn00853_c0: N-Carbamoylputrescine amidohydrolase | N-Carbamoylputrescine + H2O + 2 H+ → Putrescine + CO2 + NH3 | cytosol | 3.5.1.53 | QOL35778.1 | -
rxn00002_c0: Urea-1-carboxylate amidohydrolase | Allophanate + H2O + 3 H+ → 2 CO2 + 2 NH3 | cytosol | 3.5.1.54 | QOL36783.1 or (QOL36858.1 and QOL36858.1) | -

Genes: QOL36064.1, QOL37392.1, QOL35946.1, QOL37732.1, QOL37429.1, QOL37072.1, QOL36437.1, QOL36449.1, QOL37391.1, QOL37577.1, QOL35666.1, QOL35737.1, QOL37400.1, QOL35778.1, QOL36536.1, QOL36538.1, QOL37572.1, QOL37393.1, QOL36783.1, QOL36858.1, QOL37390.1, QOL36541.1